Cardiolipin Biosynthesis CL(22:5(4Z,7Z,10Z,13Z,16Z)/18:1(9Z)/18:1(9Z)/22:5(7Z,10Z,13Z,16Z,19Z)) (SMP0700644)

Organism: Rattus norvegicus
Category: Metabolite Pathway / Metabolic

Description:
Cardiolipin (CL) is an important component of the inner mitochondrial membrane where it constitutes about 20% of the total lipid composition. It is essential for the optimal function of numerous enzymes that are involved in mitochondrial energy metabolism (Wikipedia). Cardiolipin biosynthesis occurs mainly in the mitochondria, but there also exists an alternative synthesis route for CDP-diacylglycerol that takes place in the endoplasmic reticulum. This second route may supplement this pathway. All membrane-localized enzymes are coloured dark green in the image. First, dihydroxyacetone phosphate (or glycerone phosphate) from glycolysis is used by the cytosolic enzyme glycerol-3-phosphate dehydrogenase [NAD(+)] to synthesize sn-glycerol 3-phosphate. Second, the mitochondrial outer membrane enzyme glycerol-3-phosphate acyltransferase esterifies an acyl-group to the sn-1 position of sn-glycerol 3-phosphate to form 1-acyl-sn-glycerol 3-phosphate (lysophosphatidic acid or LPA). Third, the enzyme 1-acyl-sn-glycerol-3-phosphate acyltransferase converts LPA into phosphatidic acid (PA or 1,2-diacyl-sn-glycerol 3-phosphate) by esterifying an acyl-group to the sn-2 position of the glycerol backbone. PA is then transferred to the inner mitochondrial membrane to continue cardiolipin synthesis. Fourth, magnesium-dependent phosphatidate cytidylyltransferase catalyzes the conversion of PA into CDP-diacylglycerol. Fifth, CDP-diacylglycerol--glycerol-3-phosphate 3-phosphatidyltransferase synthesizes phosphatidylglycerophosphate (PGP). Sixth, phosphatidylglycerophosphatase and protein-tyrosine phosphatase dephosphorylates PGP to form phosphatidylglycerol (PG). Last, cardiolipin synthase catalyzes the synthesis of cardiolipin by transferring a phosphatidyl group from a second CDP-diacylglycerol to PG. It requires a divalent metal cation cofactor.

References:
PMID 15057822, PMID 22673903, PMID 15489334, PMID 15632090